Citric Acid Cycle in Lachnospiraceae bacterium 5_1_63FAA
Subsystem of MegaModel for ASV00074;seqs=453649;samples=728 from 1 members (ModelSEED/MicrobiomeNotebooks), a genome-scale metabolic model of Lachnospiraceae bacterium 5_1_63FAA. It holds 5 reactions and 9 genes.
The model file names no subsystems; reactions are grouped by the subsystem or pathway that their identifiers have in BiGG, VMH, KEGG or MetaCyc, so a group may be only a fragment of its pathway.

1. Isocitrate Dehydrogenase (NADP) (ICDHy), EC 1.1.1.42
   Isocitrate + NADP+ → 2-Oxoglutarate + CO2 + NADPH  (cytosol)
   Genes: 658089.3.2030_7.peg

2. Oxaloacetate synthase, reversible (OAASr), EC 2.3.3.1, 2.3.3.3, 4.1.3.7
   Citrate + CoA + H+ ⇌ Acetyl-CoA + H2O + Oxaloacetate  (cytosol)
   Genes: 658089.3.1242.peg or 658089.3.1670.peg
   MetaNetX MNXR1298

3. succinate dehydrogenase (SUCD1), EC 1.3.5.2
   FAD + Succinate ⇌ FADH2 + Fumarate  (cytosol)
   Genes: 658089.3.peg.2753 and 658089.3.peg.2754
   MetaNetX MNXR82874

4. Fumarase (FUM), EC 4.2.1.2
   Fumarate + H2O ⇌ L-malate  (cytosol)
   Genes: 658089.3.2611.peg or 658089.3.2612.peg
   Rhea 12463; KEGG R01082; MetaNetX MNXR99705

5. succinate dehydrogenase (irreversible) (menaquinone8) (SUCDimq)
   Menaquinone 8 + Succinate → Fumarate + Menaquinol 8  (cytosol)
   Genes: 658089.3.2753_28.peg or 658089.3.2755_30.peg